SRR9274619.asm1 (Gibbons-Lab/2021_microbiome_course_data): Transport (part 2 of 2)
Organism: an organism or community that the file does not name
169 reactions and 118 genes.
The model file names no subsystems; reactions are grouped by the subsystem or pathway that their identifiers have in BiGG, VMH, KEGG or MetaCyc, so a group may be only a fragment of its pathway.

86. Mannotriose transport via ABC transporter (MANTRabc)
   ATP [cytosol] + H2O [cytosol] + Mannotriose (beta-1,4) [extracellular space] → ADP [cytosol] + H+ [cytosol] + Mannotriose (beta-1,4) [cytosol] + Phosphate [cytosol]
   Genes: k141_20_89
   MetaNetX MNXR101398

87. D-mannose transport via PEP:Pyr PTS (MANpts)
   D-Mannose [extracellular space] + Phosphoenolpyruvate [cytosol] → D-Mannose 6-phosphate [cytosol] + Pyruvate [cytosol]
   Genes: k141_15_16 or (k141_15_16 and k141_19_21)
   MetaNetX MNXR101401

88. Melibiose transport via ABC system (import) (MELIBabc)
   ATP [cytosol] + H2O [cytosol] + Melibiose [extracellular space] → ADP [cytosol] + H+ [cytosol] + Melibiose [cytosol] + Phosphate [cytosol]
   Genes: k141_22_15 and k141_22_16
   MetaNetX MNXR138586

89. D-methionine transport via ABC system (METDabc)
   ATP [cytosol] + H2O [cytosol] + D-Methionine [extracellular space] → ADP [cytosol] + H+ [cytosol] + D-Methionine [cytosol] + Phosphate [cytosol]
   Genes: (k141_26_174 and k141_26_201 and k141_26_202) or (k141_28_91 and k141_28_92 and k141_28_93)
   Rhea 29767, 29768; MetaNetX MNXR101472

90. L-Methionine S-oxide transport via ABC system (METSOX1abc)
   ATP [cytosol] + H2O [cytosol] + L-Methionine Sulfoxide [extracellular space] → ADP [cytosol] + H+ [cytosol] + L-Methionine Sulfoxide [cytosol] + Phosphate [cytosol]
   Genes: k141_28_91 and k141_28_93

91. L-Methionine R-oxide transport via ABC system (METSOX2abc)
   ATP [cytosol] + H2O [cytosol] + L-methionine-R-sulfoxide [extracellular space] → ADP [cytosol] + H+ [cytosol] + L-methionine-R-sulfoxide [cytosol] + Phosphate [cytosol]
   Genes: k141_28_91 and k141_28_93

92. L methionine R oxide transport via ABC system (METSRabc)
   ATP [cytosol] + H2O [cytosol] + L methionine R oxide [extracellular space] → ADP [cytosol] + H+ [cytosol] + L methionine R oxide [cytosol] + Phosphate [cytosol]
   Genes: (k141_26_174 and k141_26_201 and k141_26_202) or (k141_28_91 and k141_28_92 and k141_28_93)
   MetaNetX MNXR101487

93. L methionine S oxide transport via ABC system (METSabc)
   ATP [cytosol] + H2O [cytosol] + L Methionine S oxide [extracellular space] → ADP [cytosol] + H+ [cytosol] + L Methionine S oxide [cytosol] + Phosphate [cytosol]
   Genes: (k141_26_174 and k141_26_201 and k141_26_202) or (k141_28_91 and k141_28_92 and k141_28_93)
   MetaNetX MNXR101482

94. L-methionine transport via ABC system (METabc)
   ATP [cytosol] + H2O [cytosol] + L-Methionine [extracellular space] → ADP [cytosol] + H+ [cytosol] + L-Methionine [cytosol] + Phosphate [cytosol]
   Genes: k141_26_201 or k141_26_97 or k141_26_98 or k141_28_93 or k141_6_109 or (k141_28_91 and k141_28_93) or (k141_26_174 and k141_26_201 and k141_26_202) or (k141_28_91 and k141_28_92 and k141_28_93)
   Rhea 29779, 29780; MetaNetX MNXR101489

95. D-Mannitol 1-phosphate transport (transport mechanism unknown - evidence from biolog data) (MNL1P_Et)
   D-Mannitol 1-phosphate [extracellular space] ⇌ D-Mannitol 1-phosphate [cytosol]

96. Mannitol transport via PEP:Pyr PTS (MNLpts)
   D-Mannitol [extracellular space] + Phosphoenolpyruvate [cytosol] → D-Mannitol 1-phosphate [cytosol] + Pyruvate [cytosol]
   Genes: k141_15_16
   MetaNetX MNXR101677

97. Methanesulfonate transport via ABC system (MSO3abc)
   ATP [cytosol] + H2O [cytosol] + Methanesulfonate [extracellular space] → ADP [cytosol] + H+ [cytosol] + Methanesulfonate [cytosol] + Phosphate [cytosol]
   Genes: k141_26_263
   MetaNetX MNXR101741

98. Sodium proton antiporter (H:NA is 2) (NAt3_2)
   2 H+ [extracellular space] + Sodium [cytosol] → 2 H+ [cytosol] + Sodium [extracellular space]
   Genes: k141_14_34
   Rhea 29251, 29252; MetaNetX MNXR101915

99. L phenylalanine reversible transport via proton symport (PHEt2r)
   H+ [extracellular space] + L-Phenylalanine [extracellular space] → H+ [cytosol] + L-Phenylalanine [cytosol]
   Genes: k141_14_61 or (k141_14_68 and k141_19_90)
   Rhea 28923, 28924; MetaNetX MNXR102635

100. Phosphate transport via ABC system (PIabc), EC 3.6.3.27
   ATP [cytosol] + H2O [cytosol] + Phosphate [extracellular space] → ADP [cytosol] + H+ [cytosol] + 2 Phosphate [cytosol]
   Genes: k141_19_106 or k141_19_107 or k141_19_108 or (k141_19_106 and k141_19_107) or (k141_19_106 and k141_19_108) or (k141_19_106 and k141_19_107 and k141_19_108) or (k141_19_106 and k141_19_107 and k141_19_109) or (k141_19_106 and k141_19_107 and k141_19_108 and k141_19_109)
   Rhea 24440, 24441; MetaNetX MNXR102870

101. Propanoyl phosphate transport (transport mechanism unknown - evidence from biolog data) (PPAP_Et)
   Propanoyl phosphate [extracellular space] ⇌ Propanoyl phosphate [cytosol]

102. Diphosphate transport in via ABC system (PPIabc)
   ATP [cytosol] + H2O [cytosol] + Diphosphate [extracellular space] → ADP [cytosol] + H+ [cytosol] + Phosphate [cytosol] + Diphosphate [cytosol]
   Genes: k141_19_106
   MetaNetX MNXR103111

103. Tripeptide Opp3 transport (PROHISGLUtr)
   ATP [cytosol] + H2O [cytosol] + Proline-histidine-glutamine tripeptide [extracellular space] → ADP [cytosol] + H+ [cytosol] + Phosphate [cytosol] + Proline-histidine-glutamine tripeptide [cytosol]
   Genes: k141_20_86 and k141_20_88 and k141_26_190

104. L-proline transport via ABC system (PROabc)
   ATP [cytosol] + H2O [cytosol] + L-Proline [extracellular space] → ADP [cytosol] + H+ [cytosol] + Phosphate [cytosol] + L-Proline [cytosol]
   Genes: k141_26_201 or k141_26_97 or k141_26_98 or k141_28_36 or k141_28_93 or k141_6_109 or (k141_28_92 and k141_28_93)
   Rhea 29815, 29816; MetaNetX MNXR103210

105. Putrescine transport via ABC system (PTRCabc), EC 3.6.3.31
   ATP [cytosol] + H2O [cytosol] + Putrescine [extracellular space] → ADP [cytosol] + H+ [cytosol] + Phosphate [cytosol] + Putrescine [cytosol]
   Genes: k141_19_198 or k141_24_3 or k141_26_209 or k141_26_68 or (k141_14_165 and k141_26_251)
   Rhea 29995, 29996; MetaNetX MNXR103338

106. Agmatine/putrescine antiporter (periplasm) (AGMPTRCtpp)
   Agmatine [periplasm] + Putrescine [cytosol] ⇌ Agmatine [cytosol] + Putrescine [periplasm]
   Genes: k141_14_68
   MetaNetX MNXR95553

107. Riboflavin transport in via proton symport (RIBFLVt2)
   H+ [extracellular space] + Riboflavin C17H20N4O6 [extracellular space] → H+ [cytosol] + Riboflavin C17H20N4O6 [cytosol]
   Genes: k141_26_68 and k141_28_58
   MetaNetX MNXR104030

108. L-Rhamnose transport (transport mechanism unknown - evidence from biolog data) (RMN_Et)
   L-Rhamnose [extracellular space] ⇌ L-Rhamnose [cytosol]

109. L-rhamnose transport (ATP-dependent) (RMNabc)
   ATP [cytosol] + H2O [cytosol] + L-Rhamnose [extracellular space] → ADP [cytosol] + H+ [cytosol] + Phosphate [cytosol] + L-Rhamnose [cytosol]
   Genes: k141_20_119 and k141_20_122 and k141_20_86 and k141_20_87
   MetaNetX MNXR104040

110. Tripeptide transport (SERGLUGLNtr)
   ATP [cytosol] + H2O [cytosol] + Serine-glutamine-glycine tripeptide [extracellular space] → ADP [cytosol] + H+ [cytosol] + Phosphate [cytosol] + Serine-glutamine-glycine tripeptide [cytosol]
   Genes: k141_20_86 and k141_20_88 and k141_26_190

111. L-serine transport via ABC system (periplasm) (SERabcpp)
   ATP [cytosol] + H2O [cytosol] + L-Serine [periplasm] → ADP [cytosol] + H+ [cytosol] + Phosphate [cytosol] + L-Serine [cytosol]
   Genes: k141_14_83 and k141_14_84 and k141_14_85 and k141_14_86 and k141_26_231
   MetaNetX MNXR104351

112. L serine reversible transport via proton symport (SERt2r)
   H+ [extracellular space] + L-Serine [extracellular space] → H+ [cytosol] + L-Serine [cytosol]
   Genes: k141_14_61 or k141_14_68
   Rhea 28887, 28888; MetaNetX MNXR104352

113. SKMt2
   H+ [extracellular space] + Shikimate [extracellular space] → H+ [cytosol] + Shikimate [cytosol]
   Genes: k141_14_72
   Rhea 28971, 28972; MetaNetX MNXR104393

114. Siderophore Mediated Iron Acquisition: Staphyloferrin A transport via ABC (SMIA1abc)
   ATP [cytosol] + H2O [cytosol] + Iron bound extracellular staphyloferrin B [extracellular space] → ADP [cytosol] + Fe2+ [cytosol] + H+ [cytosol] + Phosphate [cytosol] + Staphyloferrin B [cytosol]
   Genes: k141_20_69

115. STFRNBt
   Staphyloferrin B [cytosol] → Staphyloferrin B [extracellular space]

116. Siderophore Mediated Iron Acquisition: Staphyloferrin B transport via ABC (SMIA2abc)
   ATP [cytosol] + H2O [cytosol] + Iron bound extracellular staphyloferrin A [extracellular space] → ADP [cytosol] + Fe2+ [cytosol] + H+ [cytosol] + Phosphate [cytosol] + Staphyloferrin A [cytosol]
   Genes: k141_20_69

117. Siderophore Mediated Iron Acquisition: Staphyloferrin A export (SMIA1Eabc)
   ATP [cytosol] + H2O [cytosol] + Staphyloferrin A [cytosol] → ADP [cytosol] + H+ [cytosol] + Phosphate [cytosol] + Staphyloferrin A [extracellular space]
   Genes: k141_20_69

118. Spermidine transport via ABC system (SPMDabc), EC 3.6.3.31
   ATP [cytosol] + H2O [cytosol] + Spermidine [extracellular space] → ADP [cytosol] + H+ [cytosol] + Phosphate [cytosol] + Spermidine [cytosol]
   Genes: k141_24_3 or k141_26_209 or k141_26_68 or (k141_14_165 and k141_26_251)
   Rhea 29999, 30000; MetaNetX MNXR104494

119. Sucrose ABC transporter (periplasm) (SUCRabcpp_syn)
   ATP [cytosol] + H2O [cytosol] + Sucrose [periplasm] → ADP [cytosol] + H+ [cytosol] + Phosphate [cytosol] + Sucrose [cytosol]
   Genes: k141_15_4 and k141_22_15 and k141_24_29
   MetaNetX MNXR104639

120. Sucrose transport via PEP:Pyr PTS (SUCpts)
   Phosphoenolpyruvate [cytosol] + Sucrose [extracellular space] → Pyruvate [cytosol] + Sucrose 6-phosphate [cytosol]
   Genes: k141_15_16 or k141_19_21 or (k141_15_16 and k141_19_21)
   MetaNetX MNXR104643

121. Sulfate transport via ABC system (SULabc), EC 3.6.3.25
   ATP [cytosol] + H2O [cytosol] + Sulfate [extracellular space] → ADP [cytosol] + H+ [cytosol] + Phosphate [cytosol] + Sulfate [cytosol]
   Genes: k141_19_198 or k141_20_151 or k141_20_91
   Rhea 10192, 10193; MetaNetX MNXR104655

122. Sulfur diffusion (St)
   Sulfur [extracellular space] ⇌ Sulfur [cytosol]
   Genes: none (spontaneous)
   MetaNetX MNXR138845

123. Tartrate/succinate antiporter (TARTRt7)
   Succinate [cytosol] + L-tartrate [extracellular space] ⇌ Succinate [extracellular space] + L-tartrate [cytosol]
   Rhea 29259, 29260; MetaNetX MNXR104723

124. Taurine transport via ABC system (TAURabc), EC 3.6.3.36
   ATP [cytosol] + H2O [cytosol] + Taurine [extracellular space] → ADP [cytosol] + H+ [cytosol] + Phosphate [cytosol] + Taurine [cytosol]
   Genes: k141_26_263 or k141_26_31 or k141_6_23
   Rhea 14613, 14614; MetaNetX MNXR104732

125. Thiamine transport via ABC system (THMabc)
   ATP [cytosol] + H2O [cytosol] + Thiamin [extracellular space] → ADP [cytosol] + H+ [cytosol] + Phosphate [cytosol] + Thiamin [cytosol]
   Genes: k141_28_45 and k141_28_75
   MetaNetX MNXR138862

126. L threonine reversible transport via proton symport (THRt2r)
   H+ [extracellular space] + L-Threonine [extracellular space] → H+ [cytosol] + L-Threonine [cytosol]
   Genes: k141_14_61
   Rhea 28883, 28884; MetaNetX MNXR104850

127. Trehalose  transport via ABC system (TREabc)
   ATP [cytosol] + H2O [cytosol] + Trehalose [extracellular space] → ADP [cytosol] + H+ [cytosol] + Phosphate [cytosol] + Trehalose [cytosol]
   Genes: k141_22_16 or (k141_24_29 and k141_24_50)
   MetaNetX MNXR104930

128. Trehalose transport via PEP:Pyr PTS (TREpts), EC 2.7.1.69
   Phosphoenolpyruvate [cytosol] + Trehalose [extracellular space] → Pyruvate [cytosol] + Alpha,alpha'-Trehalose 6-phosphate [cytosol]
   Genes: k141_15_16
   MetaNetX MNXR104931

129. L tryptophan reversible transport via proton symport (TRPt2r)
   H+ [extracellular space] + L-Tryptophan [extracellular space] → H+ [cytosol] + L-Tryptophan [cytosol]
   Genes: k141_14_61 or k141_14_68
   Rhea 28879, 28880; MetaNetX MNXR104950

130. Thiosulfate transport via ABC system (TSULabc), EC 3.6.3.25
   ATP [cytosol] + H2O [cytosol] + Thiosulfate [extracellular space] → ADP [cytosol] + H+ [cytosol] + Phosphate [cytosol] + Thiosulfate [cytosol]
   Genes: k141_20_91
   Rhea 29871, 29872; MetaNetX MNXR104964

131. Trithionate transport (TTONtex)
   Trithionate [extracellular space] → Trithionate [periplasm]
   MetaNetX MNXR104975

132. L tyrosine reversible transport via proton symport (TYRt2r)
   H+ [extracellular space] + L-Tyrosine [extracellular space] → H+ [cytosol] + L-Tyrosine [cytosol]
   Genes: k141_14_61 or k141_14_68
   Rhea 28875, 28876; MetaNetX MNXR105003

133. Urate permease (URATEt_1)
   H+ [extracellular space] + Urate [extracellular space] → H+ [cytosol] + Urate [cytosol]
   Genes: k141_6_192
   MetaNetX MNXR105146

134. Uracil transport in via proton symport (URAt2)
   H+ [extracellular space] + Uracil [extracellular space] → H+ [cytosol] + Uracil [cytosol]
   Genes: k141_26_35
   Rhea 29239, 29240; MetaNetX MNXR105148

135. L-valine transport via ABC system (VALabc)
   ATP [cytosol] + H2O [cytosol] + L-Valine [extracellular space] → ADP [cytosol] + H+ [cytosol] + Phosphate [cytosol] + L-Valine [cytosol]
   Genes: k141_26_201 or k141_26_97 or k141_26_98 or k141_6_109 or (k141_26_227 and k141_26_228 and k141_26_229 and k141_26_230 and k141_26_231)
   Rhea 29803, 29804; MetaNetX MNXR105187

136. L valine reversible transport via proton symport (VALt2r)
   H+ [extracellular space] + L-Valine [extracellular space] → H+ [cytosol] + L-Valine [cytosol]
   Genes: k141_26_184 or (k141_26_16 and k141_26_17)
   MetaNetX MNXR105188

137. Xanthine transport in via proton symport (XANt2)
   H+ [extracellular space] + Xanthine [extracellular space] → H+ [cytosol] + Xanthine [cytosol]
   Genes: k141_6_192
   Rhea 29663, 29664; MetaNetX MNXR105227

138. Xylotriose ABC transport (XYL3abc)
   ATP [cytosol] + H2O [cytosol] + Xylotriose [extracellular space] → ADP [cytosol] + H+ [cytosol] + Phosphate [cytosol] + Xylotriose [cytosol]
   Genes: k141_6_187
   MetaNetX MNXR105250

139. Oligo-xylan ABC transport (XYLANabc)
   ATP [cytosol] + H2O [cytosol] + Xylan (4 backbone units, 1 glcur side chain) [extracellular space] → ADP [cytosol] + H+ [cytosol] + Phosphate [cytosol] + Xylan (4 backbone units, 1 glcur side chain) [cytosol]
   Genes: k141_6_187 or (k141_20_119 and k141_20_86 and k141_20_87)
   MetaNetX MNXR105251

140. Xylobiose ABC transport (XYLBabc)
   ATP [cytosol] + H2O [cytosol] + Xylobiose [extracellular space] → ADP [cytosol] + H+ [cytosol] + Phosphate [cytosol] + Xylobiose [cytosol]
   Genes: k141_6_187
   MetaNetX MNXR105252

141. D-xylose transport via ABC system (XYLabc)
   ATP [cytosol] + H2O [cytosol] + D-Xylose [extracellular space] → ADP [cytosol] + H+ [cytosol] + Phosphate [cytosol] + D-Xylose [cytosol]
   Genes: k141_6_187 or (k141_14_86 and k141_26_85) or (k141_20_119 and k141_20_86 and k141_20_87)
   Rhea 29899, 29900; MetaNetX MNXR105268

142. D-xylose transport in via proton symport (XYLt2)
   H+ [extracellular space] + D-Xylose [extracellular space] → H+ [cytosol] + D-Xylose [cytosol]
   Genes: k141_22_41 or k141_24_3
   Rhea 28959, 28960; MetaNetX MNXR105271

143. Facilitated diffusion (r0963)
   Folate [extracellular space] → Folate [cytosol]
   Genes: k141_26_68 and k141_28_58
   MetaNetX MNXR105408

144. Acetoin transport via ABC system (ACTNabc)
   R Acetoin [extracellular space] + ATP [cytosol] + H2O [cytosol] → R Acetoin [cytosol] + ADP [cytosol] + H+ [cytosol] + Phosphate [cytosol]
   Genes: k141_26_65 or (k141_26_164 and k141_26_166 and k141_7_96)
   MetaNetX MNXR95424

145. Acetoin efflux  via ABC system (ACTNabc1)
   R Acetoin [cytosol] + ATP [cytosol] + H2O [cytosol] → R Acetoin [extracellular space] + ADP [cytosol] + H+ [cytosol] + Phosphate [cytosol]
   Genes: k141_26_164 and k141_26_166 and k141_7_96
   MetaNetX MNXR95425

146. Cadminum transport out via antiport (CD2t4)
   Cadmium [cytosol] + H+ [extracellular space] + Potassium [extracellular space] → Cadmium [extracellular space] + H+ [cytosol] + Potassium [cytosol]
   Genes: k141_20_143
   MetaNetX MNXR96498

147. Potassium transport via uniport (facilitated diffusion) (Kt1)
   Potassium [extracellular space] ⇌ Potassium [cytosol]
   Genes: k141_28_14
   Rhea 29463, 29464; MetaNetX MNXR100950

148. Ammonium transport out via K+ antiport (NH4t4)
   Potassium [cytosol] + Ammonium [extracellular space] → Potassium [extracellular space] + Ammonium [cytosol]
   Genes: k141_14_33
   MetaNetX MNXR101952

149. Potassium ABC transporter (Kabc), EC 3.6.3.10, 3.6.3.12
   ATP [cytosol] + H2O [cytosol] + Potassium [extracellular space] → ADP [cytosol] + H+ [cytosol] + Potassium [cytosol] + Phosphate [cytosol]
   Genes: k141_14_100
   Rhea 16777, 16778; MetaNetX MNXR100657

150. Zinc transport out via antiport (ZN2t4)
   H+ [extracellular space] + Potassium [extracellular space] + Zinc [cytosol] → H+ [cytosol] + Potassium [cytosol] + Zinc [extracellular space]
   Genes: k141_20_143
   MetaNetX MNXR105279

151. Zinc transport via ABC system (ZNabc), EC 3.6.3.5
   ATP [cytosol] + H2O [cytosol] + Zinc [extracellular space] → ADP [cytosol] + H+ [cytosol] + Phosphate [cytosol] + Zinc [cytosol]
   Genes: k141_14_100 or k141_20_151 or k141_6_127 or k141_6_269 or k141_6_270 or (k141_6_267 and k141_6_269) or (k141_26_191 and k141_26_193 and k141_26_194)
   Rhea 29795, 29796; MetaNetX MNXR105281

152. Choline transport via ABC system (CHLabc)
   ATP [cytosol] + Choline [extracellular space] + H2O [cytosol] → ADP [cytosol] + Choline [cytosol] + H+ [cytosol] + Phosphate [cytosol]
   Genes: k141_20_69 or k141_28_36 or k141_7_96
   Rhea 38715, 38716; MetaNetX MNXR96691

153. T00114b (CHLabc_rev)
   ATP [cytosol] + Choline [cytosol] + H2O [cytosol] → ADP [cytosol] + Choline [extracellular space] + H+ [cytosol] + Phosphate [cytosol]
   Genes: k141_28_36

154. Cobalt (Co+2) transport via diffusion (extracellular to cytoplasm) (COBALTt5)
   Co2+ [cytosol] ⇌ Co2+ [extracellular space]
   Genes: k141_6_8
   Rhea 28578, 28579; MetaNetX MNXR96821

155. Cobalt transport via ABC system (COabc)
   ATP [cytosol] + Co2+ [extracellular space] + H2O [cytosol] → ADP [cytosol] + Co2+ [cytosol] + H+ [cytosol] + Phosphate [cytosol]
   Genes: k141_26_68 or k141_28_58 or k141_6_142 or (k141_26_191 and k141_26_193 and k141_26_194)
   Rhea 32779, 32780; MetaNetX MNXR96862

156. Copper transport via ABC system (Cuabc), EC 3.6.3.4
   ATP [cytosol] + Copper [extracellular space] + H2O [cytosol] → ADP [cytosol] + Copper [cytosol] + H+ [cytosol] + Phosphate [cytosol]
   Genes: k141_4_37
   Rhea 10376, 10377; MetaNetX MNXR96952

157. Copper export via ATPase (Cut1), EC 3.6.3.4
   ATP [cytosol] + Copper [cytosol] + H2O [cytosol] → ADP [cytosol] + Copper [extracellular space] + H+ [cytosol] + Phosphate [cytosol]
   Genes: k141_4_37
   Rhea 10376, 10377; MetaNetX MNXR96950

158. Magnesium transport via ABC system (MG2abc), EC 3.6.3.2
   ATP [cytosol] + H2O [cytosol] + Magnesium [extracellular space] → ADP [cytosol] + H+ [cytosol] + Magnesium [cytosol] + Phosphate [cytosol]
   Genes: k141_6_8
   Rhea 10260, 10261; MetaNetX MNXR101505

159. Magnesium transport in/out via permease (no H+) (MGt5)
   Magnesium [cytosol] ⇌ Magnesium [extracellular space]
   Genes: k141_6_8
   Rhea 29827, 29828; MetaNetX MNXR101507

160. Manganese transport via ABC system (MNabc), EC 3.6.3.35
   ATP [cytosol] + H2O [cytosol] + Manganese [extracellular space] → ADP [cytosol] + H+ [cytosol] + Manganese [cytosol] + Phosphate [cytosol]
   Genes: k141_20_151 or k141_6_36 or (k141_6_267 and k141_6_269) or (k141_6_269 and k141_6_270)
   Rhea 17365, 17366; MetaNetX MNXR101680

161. T0034b (MNabc_rev), EC 3.6.3.35
   ATP [cytosol] + H2O [cytosol] + Manganese [cytosol] → ADP [cytosol] + H+ [cytosol] + Manganese [extracellular space] + Phosphate [cytosol]
   Genes: k141_6_270

162. Manganese transport in via proton symport (MNt2)
   H+ [extracellular space] + Manganese [extracellular space] → H+ [cytosol] + Manganese [cytosol]
   Genes: k141_7_7
   Rhea 29007, 29008; MetaNetX MNXR101681

163. Mn2t
   2 H+ [extracellular space] + Manganese [cytosol] → 2 H+ [cytosol] + Manganese [extracellular space]
   Genes: k141_7_7

164. Molybdate transport via ABC system (MOBDabc), EC 3.6.3.29
   ATP [cytosol] + H2O [cytosol] + Molybdate [extracellular space] → ADP [cytosol] + H+ [cytosol] + Molybdate [cytosol] + Phosphate [cytosol]
   Genes: k141_19_151 and k141_26_251
   Rhea 22020, 22021; MetaNetX MNXR101689

165. T06232b (MOBDabc_rev), EC 3.6.3.29
   ATP [cytosol] + H2O [cytosol] + Molybdate [cytosol] → ADP [cytosol] + H+ [cytosol] + Molybdate [extracellular space] + Phosphate [cytosol]
   Genes: k141_19_151 and k141_26_251

166. Nickel transport via ABC system (NIabc), EC 3.6.3.24
   ATP [cytosol] + H2O [cytosol] + Nickel [extracellular space] → ADP [cytosol] + H+ [cytosol] + Nickel [cytosol] + Phosphate [cytosol]
   Genes: k141_20_121 or k141_28_92 or (k141_20_121 and k141_20_87 and k141_26_190) or (k141_26_191 and k141_26_193 and k141_26_194)
   Rhea 15557, 15558; MetaNetX MNXR101959

167. Nickel transport in/out via permease(noH+) (NIt5)
   Nickel [cytosol] ⇌ Nickel [extracellular space]
   Rhea 29831, 29832; MetaNetX MNXR101958

168. D-ribose transport via ABC system (RIBabc), EC 3.6.3.17
   ATP [cytosol] + H2O [cytosol] + D-Ribose [extracellular space] → ADP [cytosol] + H+ [cytosol] + Phosphate [cytosol] + D-Ribose [cytosol]
   Genes: (k141_24_29 and k141_24_50) or (k141_24_36 and k141_24_4) or (k141_26_83 and k141_26_85) or (k141_26_84 and k141_26_85) or (k141_15_3 and k141_24_29 and k141_24_4) or (k141_26_83 and k141_26_85 and k141_26_86) or (k141_26_84 and k141_26_85 and k141_26_86)
   Rhea 29903, 29904; MetaNetX MNXR104034

169. D ribose transport out via ABC system (RIBabc1)
   ATP [cytosol] + H2O [cytosol] + D-Ribose [cytosol] → ADP [cytosol] + H+ [cytosol] + Phosphate [cytosol] + D-Ribose [extracellular space]
   Genes: k141_26_83 and k141_26_85 and k141_26_86
   Rhea 29903, 29904; MetaNetX MNXR104035